Pathway: 2-Oxocarboxylic acid metabolism - Kitasatospora purpeofusca
KEGG pathway kpur01210
Organism: Kitasatospora purpeofusca (Prokaryotes > Bacteria > Actinomycetota > Kitasatospora)
The steps and any description are KEGG's general ones. This genome's genes are matched to them by orthology.
Only part of this genome's gene assignments is listed here.
Class: Pathway map

Valine/isoleucine biosynthesis, pyruvate => valine / 2-oxobutanoate => isoleucine (module M00019, complete in this genome):
1. Pyruvate => (S)-2-Acetolactate. (S)-2-Acetolactate + CO2 <=> 2 Pyruvate (R00226, EC 2.2.1.6). Catalysed by acetolactate synthase I/III small subunit: ilvN (ACFCLZ_14535).
2. (S)-2-Acetolactate <=> 3-Hydroxy-3-methyl-2-oxobutanoic acid (R05071, EC 1.1.1.86). Catalysed by ketol-acid reductoisomerase: ilvC (ACFCLZ_14530).
3. 3-Hydroxy-3-methyl-2-oxobutanoic acid => (R)-2,3-Dihydroxy-3-methylbutanoate. (R)-2,3-Dihydroxy-3-methylbutanoate + NADP+ <=> 3-Hydroxy-3-methyl-2-oxobutanoic acid + NADPH + H+ (R04440, EC 1.1.1.86). Catalysed by ketol-acid reductoisomerase: ilvC.
* Alternative to steps 2-3: (S)-2-Acetolactate => (R)-2,3-Dihydroxy-3-methylbutanoate. (R)-2,3-Dihydroxy-3-methylbutanoate + NADP+ <=> (S)-2-Acetolactate + NADPH + H+ (R04439, EC 1.1.1.86). Catalysed by ketol-acid reductoisomerase: ilvC.
4. (R)-2,3-Dihydroxy-3-methylbutanoate => 3-Methyl-2-oxobutanoic acid. (R)-2,3-Dihydroxy-3-methylbutanoate <=> 3-Methyl-2-oxobutanoic acid + H2O (R04441, EC 4.2.1.9). Catalysed by dihydroxy-acid dehydratase: ilvD (ACFCLZ_21820).
5. 3-Methyl-2-oxobutanoic acid <=> L-Valine. L-Valine + 2-Oxoglutarate <=> 3-Methyl-2-oxobutanoic acid + L-Glutamate (R01214, EC 2.6.1.42). Catalysed by branched-chain amino acid aminotransferase: ACFCLZ_14500, ACFCLZ_24605.
6. New starting compound: 2-Oxobutanoate => (S)-2-Aceto-2-hydroxybutanoate. Pyruvate + 2-Oxobutanoate <=> (S)-2-Aceto-2-hydroxybutanoate + CO2 (R08648, EC 2.2.1.6). Catalysed by acetolactate synthase I/III small subunit: ilvN.
7. (S)-2-Aceto-2-hydroxybutanoate <=> (R)-3-Hydroxy-3-methyl-2-oxopentanoate (R05069, EC 1.1.1.86). Catalysed by ketol-acid reductoisomerase: ilvC.
8. (R)-3-Hydroxy-3-methyl-2-oxopentanoate => (R)-2,3-Dihydroxy-3-methylpentanoate. (R)-2,3-Dihydroxy-3-methylpentanoate + NADP+ <=> (R)-3-Hydroxy-3-methyl-2-oxopentanoate + NADPH + H+ (R05068, EC 1.1.1.86). Catalysed by ketol-acid reductoisomerase: ilvC.
9. (R)-2,3-Dihydroxy-3-methylpentanoate => (S)-3-Methyl-2-oxopentanoic acid. (R)-2,3-Dihydroxy-3-methylpentanoate <=> (S)-3-Methyl-2-oxopentanoic acid + H2O (R05070, EC 4.2.1.9). Catalysed by dihydroxy-acid dehydratase: ilvD.
10. (S)-3-Methyl-2-oxopentanoic acid <=> L-Isoleucine. L-Isoleucine + 2-Oxoglutarate <=> (S)-3-Methyl-2-oxopentanoic acid + L-Glutamate (R02199, EC 2.6.1.42). Catalysed by branched-chain amino acid aminotransferase: ACFCLZ_14500, ACFCLZ_24605.

Citrate cycle, first carbon oxidation, oxaloacetate => 2-oxoglutarate (module M00010, complete in this genome):
1. Oxaloacetate + Acetyl-CoA => Citrate. Citrate + CoA <=> Acetyl-CoA + H2O + Oxaloacetate (R00351, EC 2.3.3.1). Catalysed by citrate synthase: ACFCLZ_17350.
2. Citrate => Isocitrate. Citrate <=> cis-Aconitate + H2O (R01325, EC 4.2.1.3). Catalysed by aconitate hydratase A / 2-methylisocitrate dehydratase: acnA (ACFCLZ_13540). Then: Isocitrate <=> cis-Aconitate + H2O (R01900, EC 4.2.1.3). Catalysed by aconitate hydratase A / 2-methylisocitrate dehydratase: acnA. Alternatively: Citrate <=> Isocitrate (R01324, EC 4.2.1.3). Catalysed by aconitate hydratase A / 2-methylisocitrate dehydratase: acnA.
3. Isocitrate => 2-Oxoglutarate. Isocitrate + NADP+ <=> Oxalosuccinate + NADPH + H+ (R01899, EC 1.1.1.42). Catalysed by isocitrate dehydrogenase: ACFCLZ_33225. Then: Oxalosuccinate <=> 2-Oxoglutarate + CO2 (R00268, EC 1.1.1.42). Catalysed by isocitrate dehydrogenase: ACFCLZ_33225. Alternatively: Isocitrate + NADP+ <=> 2-Oxoglutarate + CO2 + NADPH + H+ (R00267, EC 1.1.1.42). Catalysed by isocitrate dehydrogenase: ACFCLZ_33225.

Ornithine biosynthesis, glutamate => ornithine (module M00028, complete in this genome):
1. L-Glutamate => N-Acetyl-L-glutamate. Reaction R00259.
2. N-Acetyl-L-glutamate => N-Acetyl-L-glutamate 5-phosphate. ATP + N-Acetyl-L-glutamate <=> ADP + N-Acetyl-L-glutamate 5-phosphate (R02649, EC 2.7.2.8). Catalysed by acetylglutamate kinase: argB (ACFCLZ_08755).
3. N-Acetyl-L-glutamate 5-phosphate => N-Acetyl-L-glutamate 5-semialdehyde. N-Acetyl-L-glutamate 5-semialdehyde + Orthophosphate + NADP+ <=> N-Acetyl-L-glutamate 5-phosphate + NADPH + H+ (R03443, EC 1.2.1.38). Catalysed by N-acetyl-gamma-glutamyl-phosphate reductase: argC (ACFCLZ_08765).
4. N-Acetyl-L-glutamate 5-semialdehyde => N-Acetylornithine. N-Acetylornithine + 2-Oxoglutarate <=> N-Acetyl-L-glutamate 5-semialdehyde + L-Glutamate (R02283, EC 2.6.1.11). Catalysed by acetylornithine/N-succinyldiaminopimelate aminotransferase: ACFCLZ_08750.
5. N-Acetylornithine => L-Ornithine. Reaction R00669 or R02282.

Leucine biosynthesis, 2-oxoisovalerate => 2-oxoisocaproate (module M00432, complete in this genome):
1. 3-Methyl-2-oxobutanoic acid + Acetyl-CoA => alpha-Isopropylmalate. alpha-Isopropylmalate + CoA <=> Acetyl-CoA + 3-Methyl-2-oxobutanoic acid + H2O (R01213, EC 2.3.3.13). Catalysed by 2-isopropylmalate synthase: leuA (ACFCLZ_13040), cimA (ACFCLZ_14495).
2. alpha-Isopropylmalate => (2R,3S)-3-Isopropylmalate. alpha-Isopropylmalate <=> 2-Isopropylmaleate + H2O (R03968, EC 4.2.1.33). Catalysed by 3-isopropylmalate/(R)-2-methylmalate dehydratase large subunit: leuC (ACFCLZ_14405); 3-isopropylmalate/(R)-2-methylmalate dehydratase small subunit: leuD (ACFCLZ_14400). Then: (2R,3S)-3-Isopropylmalate <=> 2-Isopropylmaleate + H2O (R04001, EC 4.2.1.33). Catalysed by 3-isopropylmalate/(R)-2-methylmalate dehydratase large subunit: leuC; 3-isopropylmalate/(R)-2-methylmalate dehydratase small subunit: leuD.
3. (2R,3S)-3-Isopropylmalate => 4-Methyl-2-oxopentanoate. Reaction R04426 then R01652.

Further reactions:
* (R)-2-Methylmalate => 2-Methylmaleate. (R)-2-Methylmalate <=> 2-Methylmaleate + H2O (R03896, EC 4.2.1.35). Catalysed by 3-isopropylmalate/(R)-2-methylmalate dehydratase large subunit: leuC; 3-isopropylmalate/(R)-2-methylmalate dehydratase small subunit: leuD.
* 2-Methylmaleate => D-erythro-3-Methylmalate. 2-Methylmaleate + H2O <=> D-erythro-3-Methylmalate (R03898, EC 4.2.1.35). Catalysed by 3-isopropylmalate/(R)-2-methylmalate dehydratase large subunit: leuC; 3-isopropylmalate/(R)-2-methylmalate dehydratase small subunit: leuD.
* L-Aspartate => 4-Phospho-L-aspartate. ATP + L-Aspartate <=> ADP + 4-Phospho-L-aspartate (R00480, EC 2.7.2.4). Catalysed by aspartate kinase: ACFCLZ_18010.
* 4-Phospho-L-aspartate => L-Aspartate 4-semialdehyde. L-Aspartate 4-semialdehyde + Orthophosphate + NADP+ <=> 4-Phospho-L-aspartate + NADPH + H+ (R02291, EC 1.2.1.11). Catalysed by aspartate-semialdehyde dehydrogenase: ACFCLZ_11150.
* 2-Oxoglutarate <=> L-Glutamate. L-Alanine + 2-Oxoglutarate <=> Pyruvate + L-Glutamate (R00258, EC 2.6.1.2). Catalysed by alanine-synthesizing transaminase: ACFCLZ_10125, ACFCLZ_16410.
* 2-Oxoglutarate => Succinyl-CoA. 2-Oxoglutarate + CoA + NAD+ <=> Succinyl-CoA + CO2 + NADH + H+ (R08549, EC 1.2.1.105). Catalysed by dihydrolipoyl dehydrogenase: lpdA (ACFCLZ_02920), lpdA (ACFCLZ_11680).
* 2-Oxoadipate => Glutaryl-CoA. 2-Oxoadipate + CoA + NAD+ <=> Glutaryl-CoA + CO2 + NADH + H+ (R01933, EC 1.2.1.-). Catalysed by dihydrolipoyl dehydrogenase: lpdA.
* Pyruvate => Acetyl-CoA. Pyruvate + CoA + NAD+ <=> Acetyl-CoA + CO2 + NADH + H+ (R00209, EC 1.2.1.104). Catalysed by pyruvate dehydrogenase E1 component: aceE (ACFCLZ_12715); dihydrolipoyl dehydrogenase: lpdA; pyruvate dehydrogenase E2 component (dihydrolipoyllysine-residue acetyltransferase): sucB (ACFCLZ_11685).
* 3-Methyl-2-oxobutanoic acid => 2-Methylpropanoyl-CoA. 3-Methyl-2-oxobutanoic acid + CoA + NAD+ <=> 2-Methylpropanoyl-CoA + CO2 + NADH + H+ (R01210, EC 1.2.1.25). Catalysed by 2-oxoisovalerate dehydrogenase E1 component subunit alpha: pdhA (ACFCLZ_19120), pdhA (ACFCLZ_19625); 2-oxoisovalerate dehydrogenase E1 component subunit beta: ACFCLZ_19115; dihydrolipoyl dehydrogenase: lpdA; 2-oxoisovalerate dehydrogenase E2 component (dihydrolipoyl transacylase): ACFCLZ_19110.
* 2-Oxobutanoate <=> (S)-2-Aminobutanoate. (S)-2-Aminobutanoate + 2-Oxoglutarate <=> 2-Oxobutanoate + L-Glutamate (R10991, EC 2.6.1.42). Catalysed by branched-chain amino acid aminotransferase: ACFCLZ_14500, ACFCLZ_24605.
* (S)-3-Methyl-2-oxopentanoic acid => (S)-2-Methylbutanoyl-CoA. (S)-3-Methyl-2-oxopentanoic acid + CoA + NAD+ <=> (S)-2-Methylbutanoyl-CoA + CO2 + NADH + H+ (R03171, EC 1.2.1.25). Catalysed by 2-oxoisovalerate dehydrogenase E1 component subunit alpha: pdhA; 2-oxoisovalerate dehydrogenase E1 component subunit beta: ACFCLZ_19115; dihydrolipoyl dehydrogenase: lpdA; 2-oxoisovalerate dehydrogenase E2 component (dihydrolipoyl transacylase): ACFCLZ_19110.
* alpha-Isopropylmalate => (2R,3S)-3-Isopropylmalate. (2R,3S)-3-Isopropylmalate <=> alpha-Isopropylmalate (R10170, EC 4.2.1.33). Catalysed by 3-isopropylmalate/(R)-2-methylmalate dehydratase large subunit: leuC; 3-isopropylmalate/(R)-2-methylmalate dehydratase small subunit: leuD.
* 4-Methyl-2-oxopentanoate <=> L-Leucine. L-Leucine + 2-Oxoglutarate <=> 4-Methyl-2-oxopentanoate + L-Glutamate (R01090, EC 2.6.1.42). Catalysed by branched-chain amino acid aminotransferase: ACFCLZ_14500, ACFCLZ_24605.
* 4-Methyl-2-oxopentanoate => 3-Methylbutanoyl-CoA. 4-Methyl-2-oxopentanoate + CoA + NAD+ <=> 3-Methylbutanoyl-CoA + CO2 + NADH + H+ (R01651, EC 1.2.1.25). Catalysed by 2-oxoisovalerate dehydrogenase E1 component subunit alpha: pdhA; 2-oxoisovalerate dehydrogenase E1 component subunit beta: ACFCLZ_19115; dihydrolipoyl dehydrogenase: lpdA; 2-oxoisovalerate dehydrogenase E2 component (dihydrolipoyl transacylase): ACFCLZ_19110.
* 2-(2'-Methylthio)ethylmalic acid <=> 3-(2'-Methylthio)ethylmalic acid (R08620, EC 4.2.1.170). Catalysed by 3-isopropylmalate/(R)-2-methylmalate dehydratase large subunit: leuC.
* Links 2-Oxo-5-methylthiopentanoic acid and Homomethionine. 2-Oxo-5-methylthiopentanoic acid + L-Amino acid <=> Homomethionine + 2-Oxo acid (R08622, EC 2.6.1.-). Catalysed by branched-chain amino acid aminotransferase: ACFCLZ_14500, ACFCLZ_24605.
* 2-(3'-Methylthio)propylmalic acid <=> 3-(3'-Methylthio)propylmalic acid (R08624, EC 4.2.1.170). Catalysed by 3-isopropylmalate/(R)-2-methylmalate dehydratase large subunit: leuC.
* Links 2-Oxo-6-methylthiohexanoic acid and Dihomomethionine. 2-Oxo-6-methylthiohexanoic acid + L-Amino acid <=> Dihomomethionine + 2-Oxo acid (R08626, EC 2.6.1.-). Catalysed by branched-chain amino acid aminotransferase: ACFCLZ_14500, ACFCLZ_24605.
* 2-(4'-Methylthio)butylmalic acid <=> 3-(4'-Methylthio)butylmalic acid (R08628, EC 4.2.1.170). Catalysed by 3-isopropylmalate/(R)-2-methylmalate dehydratase large subunit: leuC.
* 2-(5'-Methylthio)pentylmalic acid <=> 3-(5'-Methylthio)pentylmalic acid (R08634, EC 4.2.1.170). Catalysed by 3-isopropylmalate/(R)-2-methylmalate dehydratase large subunit: leuC.
* 2-(6'-Methylthio)hexylmalic acid <=> 3-(6'-Methylthio)hexylmalic acid (R08641, EC 4.2.1.170). Catalysed by 3-isopropylmalate/(R)-2-methylmalate dehydratase large subunit: leuC.
* 2-(7'-Methylthio)heptylmalic acid <=> 3-(7'-Methylthio)heptylmalic acid (R08645, EC 4.2.1.170). Catalysed by 3-isopropylmalate/(R)-2-methylmalate dehydratase large subunit: leuC.

Modules complete in this genome:
* Valine/isoleucine biosynthesis, pyruvate => valine / 2-oxobutanoate => isoleucine (M00019)
* Ornithine biosynthesis, glutamate => ornithine (M00028)
* Citrate cycle, first carbon oxidation, oxaloacetate => 2-oxoglutarate (M00010)
* Citrate cycle, second carbon oxidation, 2-oxoglutarate => oxaloacetate (M00011)
* Leucine biosynthesis, 2-oxoisovalerate => 2-oxoisocaproate (M00432)
* Pyruvate oxidation, pyruvate => acetyl-CoA (M00307)
